xanthine and xanthosine salvage in an organism or community that the file does not name
Subsystem of ecoli_k12_genome (kshitijtandon/fisabio-gapseq-workshop), a genome-scale metabolic model of an organism or community that the file does not name. It holds 13 reactions and 7 genes.

1. Adenosine:phosphate alpha-D-ribosyltransferase, EC 2.4.2.1
   Phosphate + Adenosine ⇌ Adenine + Ribose 1-phosphate  (cytosol)
   Genes: NP_416902.1 or NP_417084.1 or NP_418801.1
   KEGG R01561; MetaNetX MNXR103343

2. Deoxyadenosine:orthophosphate ribosyltransferase, EC 2.4.2.1
   Phosphate + Deoxyadenosine ⇌ Adenine + deoxyribose-1-phosphate  (cytosol)
   Genes: NP_416902.1 or NP_417084.1 or NP_418801.1
   KEGG R02557; MetaNetX MNXR103344

3. Deoxyguanosine:orthophosphate ribosyltransferase, EC 2.4.2.1
   Phosphate + Deoxyguanosine ⇌ Guanine + deoxyribose-1-phosphate  (cytosol)
   Genes: NP_416902.1 or NP_417084.1 or NP_418799.1 or NP_418801.1
   KEGG R01969; MetaNetX MNXR103346

4. GMP:diphosphate 5-phospho-alpha-D-ribosyltransferase, EC 2.4.2.22
   PRPP + Guanine → PPi + H+ + GMP  (cytosol)
   Genes: NP_414667.4 or NP_414773.1 or NP_415002.1
   KEGG R01229; MetaNetX MNXR100409

5. guanosine:phosphate alpha-D-ribosyltransferase, EC 2.4.2.1
   Phosphate + Guanosine ⇌ Ribose 1-phosphate + Guanine  (cytosol)
   Genes: NP_416902.1 or NP_417084.1 or NP_418801.1
   KEGG R02147; MetaNetX MNXR103345

6. inosine:phosphate alpha-D-ribosyltransferase, EC 2.4.2.1
   Phosphate + Inosine ⇌ Ribose 1-phosphate + HYXN  (cytosol)
   Genes: NP_416902.1 or NP_417084.1 or NP_418801.1
   KEGG R01863; MetaNetX MNXR103347

7. Deoxyinosine:orthophosphate ribosyltransferase, EC 2.4.2.1
   Phosphate + Deoxyinosine ⇌ HYXN + deoxyribose-1-phosphate  (cytosol)
   Genes: NP_416902.1 or NP_417084.1 or NP_418799.1 or NP_418801.1
   KEGG R02748; MetaNetX MNXR103348

8. deoxyuridine:orthophosphate 2-deoxy-D-ribosyltransferase, EC 2.4.2.1
   Phosphate + Deoxyuridine ⇌ Uracil + deoxyribose-1-phosphate  (cytosol)
   Genes: NP_416902.1 or NP_417084.1 or NP_418799.1 or NP_418801.1
   KEGG R02484; MetaNetX MNXR97818

9. purine-nucleoside:phosphate ribosyltransferase, EC 2.4.2.1
   Phosphate + Nebularine ⇌ Ribose 1-phosphate + Purine  (cytosol)
   Genes: NP_416902.1 or NP_417084.1 or NP_418801.1
   KEGG R08368; MetaNetX MNXR103350

10. N-Ribosylnicotinamide:orthophosphate ribosyltransferase, EC 2.4.2.1
   Phosphate + N-Ribosylnicotinamide → H+ + Ribose 1-phosphate + Nicotinamide  (cytosol)
   Genes: NP_416902.1 or NP_417084.1 or NP_418801.1
   KEGG R02294; MetaNetX MNXR103048

11. Nicotinate D-ribonucleoside:orthophosphate ribosyltransferase, EC 2.4.2.1
   Phosphate + Nicotinate D-ribonucleoside → H+ + Ribose 1-phosphate + Niacin  (cytosol)
   Genes: NP_416902.1 or NP_417084.1 or NP_418801.1
   KEGG R02295; MetaNetX MNXR102011

12. Xanthosine:orthophosphate ribosyltransferase, EC 2.4.2.1
   Phosphate + Xanthosine → Ribose 1-phosphate + XAN  (cytosol)
   Genes: NP_416902.1 or NP_417084.1 or NP_418801.1
   KEGG R02297; MetaNetX MNXR103349

13. XMP:pyrophosphate phosphoribosyltransferase, EC 2.4.2.22
   PRPP + XAN → PPi + H+ + XMP  (cytosol)
   Genes: NP_414667.4 or NP_414773.1
   KEGG R02142; MetaNetX MNXR105243